Model Exported from COBRA Toolbox (emilpaulitz/PCM): lipid remodeling, cold stress (part 2 of 2)
Organism: an organism or community that the file does not name
154 reactions and 2 genes.

79. phytyl ester synthase, EC 2.3.1.-
   [FA0705] CoA 16:2(7Z,10Z) [(7Z,10Z)-Hexadecadienoyl-CoA] [chloroplastMembrane] + [GL0201] DG(16:1(7Z)/16:1(7Z)) [chloroplastMembrane] => CoA [chloroplast] + [GL0301] TG(16:1(7Z)_16:1(7Z)_16:2(7Z,10Z)) [plastoglobuli]
   Genes: ATYo_0_1G50070 or ATYo_0_3G35810

80. phytyl ester synthase, EC 2.3.1.-
   [FA0705] CoA 16:2(7Z,10Z) [(7Z,10Z)-Hexadecadienoyl-CoA] [chloroplastMembrane] + [GL0201] DG(16:1(7Z)_16:2(7Z,10Z)) [chloroplastMembrane] => CoA [chloroplast] + [GL0301] TG(16:1(7Z)_16:2(7Z,10Z)_16:2(7Z,10Z)) [plastoglobuli]
   Genes: ATYo_0_1G50070 or ATYo_0_3G35810

81. phytyl ester synthase, EC 2.3.1.-
   [FA0705] CoA 16:2(7Z,10Z) [(7Z,10Z)-Hexadecadienoyl-CoA] [chloroplastMembrane] + [GL0201] DG(16:2(7Z,10Z)/16:2(7Z,10Z)) [chloroplastMembrane] => CoA [chloroplast] + [GL0301] TG(16:2(7Z,10Z)/16:2(7Z,10Z)/16:2(7Z,10Z)) [plastoglobuli]
   Genes: ATYo_0_1G50070 or ATYo_0_3G35810

82. phytyl ester synthase, EC 2.3.1.-
   [FA0705] CoA 16:2(7Z,10Z) [(7Z,10Z)-Hexadecadienoyl-CoA] [chloroplastMembrane] + [GL0201] DG(16:2(7Z,10Z)/16:3(7Z,10Z,13Z)) [chloroplastMembrane] => CoA [chloroplast] + [GL0301] TG(16:2(7Z,10Z)_16:2(7Z,10Z)_16:3(7Z,10Z,13Z)) [plastoglobuli]
   Genes: ATYo_0_1G50070 or ATYo_0_3G35810

83. phytyl ester synthase, EC 2.3.1.-
   [FA0705] CoA 16:2(7Z,10Z) [(7Z,10Z)-Hexadecadienoyl-CoA] [chloroplastMembrane] + [GL0201] DG(18:1(9Z)/16:0), prokaryotic [chloroplastMembrane] => CoA [chloroplast] + [GL0301] TG(16:0_16:2(7Z,10Z)_18:1(9Z)) [plastoglobuli]
   Genes: ATYo_0_1G50070 or ATYo_0_3G35810

84. phytyl ester synthase, EC 2.3.1.-
   [FA0705] CoA 16:2(7Z,10Z) [(7Z,10Z)-Hexadecadienoyl-CoA] [chloroplastMembrane] + [GL0201] DG(18:1(9Z)/16:1(7Z)), prokaryotic [chloroplastMembrane] => CoA [chloroplast] + [GL0301] TG(16:1(7Z)_16:2(7Z,10Z)_18:1(9Z)) [plastoglobuli]
   Genes: ATYo_0_1G50070 or ATYo_0_3G35810

85. phytyl ester synthase, EC 2.3.1.-
   [FA0705] CoA 16:2(7Z,10Z) [(7Z,10Z)-Hexadecadienoyl-CoA] [chloroplastMembrane] + [GL0201] DG(16:0/18:3(9Z,12Z,15Z)), eukaryotic [chloroplastMembrane] => CoA [chloroplast] + [GL0301] TG(16:0_16:2(7Z,10Z)_18:3(9Z,12Z,15Z)) [plastoglobuli]
   Genes: ATYo_0_1G50070 or ATYo_0_3G35810

86. phytyl ester synthase, EC 2.3.1.-
   [FA0705] CoA 16:2(7Z,10Z) [(7Z,10Z)-Hexadecadienoyl-CoA] [chloroplastMembrane] + [GL0201] DG(18:1(9Z)/16:2(7Z,10Z)), prokaryotic [chloroplastMembrane] => CoA [chloroplast] + [GL0301] TG(16:2(7Z,10Z)_16:2(7Z,10Z)_18:1(9Z)) [plastoglobuli]
   Genes: ATYo_0_1G50070 or ATYo_0_3G35810

87. phytyl ester synthase, EC 2.3.1.-
   [FA0705] CoA 16:2(7Z,10Z) [(7Z,10Z)-Hexadecadienoyl-CoA] [chloroplastMembrane] + [GL0201] DG(18:2(9Z,12Z)/16:1(7Z)), prokaryotic [chloroplastMembrane] => CoA [chloroplast] + [GL0301] TG(16:1(7Z)_16:2(7Z,10Z)_18:2(9Z,12Z)) [plastoglobuli]
   Genes: ATYo_0_1G50070 or ATYo_0_3G35810

88. phytyl ester synthase, EC 2.3.1.-
   [FA0706] 16:0-acp [Hexadecanoyl-[acyl-carrier-protein]] [chloroplast] + [GL0201] DG(16:2(7Z,10Z)/16:2(7Z,10Z)) [chloroplastMembrane] => holo-[acyl-carrier-protein] [chloroplast] + [GL0301] TG(16:2(7Z,10Z)/16:2(7Z,10Z)/16:0) [plastoglobuli]
   Genes: ATYo_0_1G50070 or ATYo_0_3G35810

89. phytyl ester synthase, EC 2.3.1.-
   [FA0705] CoA 16:2(7Z,10Z) [(7Z,10Z)-Hexadecadienoyl-CoA] [chloroplastMembrane] + [GL0201] DG(18:2(9Z,12Z)/16:2(7Z,10Z)), prokaryotic [chloroplastMembrane] => CoA [chloroplast] + [GL0301] TG(16:2(7Z,10Z)_16:2(7Z,10Z)_18:2(9Z,12Z)) [plastoglobuli]
   Genes: ATYo_0_1G50070 or ATYo_0_3G35810

90. phytyl ester synthase, EC 2.3.1.-
   [FA0705] CoA 16:2(7Z,10Z) [(7Z,10Z)-Hexadecadienoyl-CoA] [chloroplastMembrane] + [GL0201] DG(18:3(9Z,12Z,15Z)/16:2(7Z,10Z)), prokaryotic [chloroplastMembrane] => CoA [chloroplast] + [GL0301] TG(16:2(7Z,10Z)_16:2(7Z,10Z)_18:3(9Z,12Z,15Z)) [plastoglobuli]
   Genes: ATYo_0_1G50070 or ATYo_0_3G35810

91. phytyl ester synthase, EC 2.3.1.-
   [FA0705] CoA 16:2(7Z,10Z) [(7Z,10Z)-Hexadecadienoyl-CoA] [chloroplastMembrane] + [GL0201] DG(18:3(9Z,12Z,15Z)/16:3(7Z,10Z,13Z)), prokaryotic [chloroplastMembrane] => CoA [chloroplast] + [GL0301] TG(16:2(7Z,10Z)_16:3(7Z,10Z,13Z)_18:3(9Z,12Z,15Z)) [plastoglobuli]
   Genes: ATYo_0_1G50070 or ATYo_0_3G35810

92. phytyl ester synthase, EC 2.3.1.-
   [FA0705] CoA 16:2(7Z,10Z) [(7Z,10Z)-Hexadecadienoyl-CoA] [chloroplastMembrane] + [GL0201] DG(18:1(9Z)_18:2(9Z,12Z)) [chloroplastMembrane] => CoA [chloroplast] + [GL0301] TG(16:2(7Z,10Z)_18:1(9Z)_18:2(9Z,12Z)) [plastoglobuli]
   Genes: ATYo_0_1G50070 or ATYo_0_3G35810

93. phytyl ester synthase, EC 2.3.1.-
   [FA0705] CoA 16:2(7Z,10Z) [(7Z,10Z)-Hexadecadienoyl-CoA] [chloroplastMembrane] + [GL0201] DG(18:2(9Z,12Z)/18:2(9Z,12Z)) [chloroplastMembrane] => CoA [chloroplast] + [GL0301] TG(16:2(7Z,10Z)_18:2(9Z,12Z)_18:2(9Z,12Z)) [plastoglobuli]
   Genes: ATYo_0_1G50070 or ATYo_0_3G35810

94. phytyl ester synthase, EC 2.3.1.-
   [FA0705] CoA 16:2(7Z,10Z) [(7Z,10Z)-Hexadecadienoyl-CoA] [chloroplastMembrane] + [GL0201] DG(18:2(9Z,12Z)_18:3(9Z,12Z,15Z)) [chloroplastMembrane] => CoA [chloroplast] + [GL0301] TG(16:2(7Z,10Z)_18:2(9Z,12Z)_18:3(9Z,12Z,15Z)) [plastoglobuli]
   Genes: ATYo_0_1G50070 or ATYo_0_3G35810

95. phytyl ester synthase, EC 2.3.1.-
   [FA0705] CoA 16:2(7Z,10Z) [(7Z,10Z)-Hexadecadienoyl-CoA] [chloroplastMembrane] + [GL0201] DG(18:3(9Z,12Z,15Z)/18:3(9Z,12Z,15Z)) [chloroplastMembrane] => CoA [chloroplast] + [GL0301] TG(16:2(7Z,10Z)_18:3(9Z,12Z,15Z)_18:3(9Z,12Z,15Z)) [plastoglobuli]
   Genes: ATYo_0_1G50070 or ATYo_0_3G35810

96. phytyl ester synthase, EC 2.3.1.-
   [FA0705] CoA 16:3(7Z,10Z,13Z) [(7Z,10Z,13Z)-Hexadecatrienoyl-CoA] [chloroplastMembrane] + [GL0201] DG(16:1(7Z)_16:0) [chloroplastMembrane] => CoA [chloroplast] + [GL0301] TG(16:1(7Z)/16:0/16:3(7Z,10Z,13Z)) [plastoglobuli]
   Genes: ATYo_0_1G50070 or ATYo_0_3G35810

97. phytyl ester synthase, EC 2.3.1.-
   [FA0706] 16:0-acp [Hexadecanoyl-[acyl-carrier-protein]] [chloroplast] + [GL0201] DG(16:2(7Z,10Z)/16:3(7Z,10Z,13Z)) [chloroplastMembrane] => holo-[acyl-carrier-protein] [chloroplast] + [GL0301] TG(16:2(7Z,10Z)/16:3(7Z,10Z,13Z)/16:0) [plastoglobuli]
   Genes: ATYo_0_1G50070 or ATYo_0_3G35810

98. phytyl ester synthase, EC 2.3.1.-
   [FA0705] CoA 16:3(7Z,10Z,13Z) [(7Z,10Z,13Z)-Hexadecatrienoyl-CoA] [chloroplastMembrane] + [GL0201] DG(16:1(7Z)/16:1(7Z)) [chloroplastMembrane] => CoA [chloroplast] + [GL0301] TG(16:1(7Z)/16:1(7Z)/16:3(7Z,10Z,13Z)) [plastoglobuli]
   Genes: ATYo_0_1G50070 or ATYo_0_3G35810

99. phytyl ester synthase, EC 2.3.1.-
   [FA0705] CoA 16:3(7Z,10Z,13Z) [(7Z,10Z,13Z)-Hexadecatrienoyl-CoA] [chloroplastMembrane] + [GL0201] DG(16:1(7Z)_16:2(7Z,10Z)) [chloroplastMembrane] => CoA [chloroplast] + [GL0301] TG(16:1(7Z)_16:2(7Z,10Z)_16:3(7Z,10Z,13Z)) [plastoglobuli]
   Genes: ATYo_0_1G50070 or ATYo_0_3G35810

100. phytyl ester synthase, EC 2.3.1.-
   [FA0705] CoA 16:3(7Z,10Z,13Z) [(7Z,10Z,13Z)-Hexadecatrienoyl-CoA] [chloroplastMembrane] + [GL0201] DG(16:2(7Z,10Z)/16:2(7Z,10Z)) [chloroplastMembrane] => CoA [chloroplast] + [GL0301] TG(16:2(7Z,10Z)_16:2(7Z,10Z)_16:3(7Z,10Z,13Z)) [plastoglobuli]
   Genes: ATYo_0_1G50070 or ATYo_0_3G35810

101. phytyl ester synthase, EC 2.3.1.-
   [FA0705] CoA 16:3(7Z,10Z,13Z) [(7Z,10Z,13Z)-Hexadecatrienoyl-CoA] [chloroplastMembrane] + [GL0201] DG(16:2(7Z,10Z)/16:3(7Z,10Z,13Z)) [chloroplastMembrane] => CoA [chloroplast] + [GL0301] TG(16:2(7Z,10Z)/16:3(7Z,10Z,13Z)/16:3(7Z,10Z,13Z)) [plastoglobuli]
   Genes: ATYo_0_1G50070 or ATYo_0_3G35810

102. phytyl ester synthase, EC 2.3.1.-
   [FA0705] CoA 16:3(7Z,10Z,13Z) [(7Z,10Z,13Z)-Hexadecatrienoyl-CoA] [chloroplastMembrane] + [GL0201] DG(18:1(9Z)/16:0), prokaryotic [chloroplastMembrane] => CoA [chloroplast] + [GL0301] TG(18:1(9Z)/16:0/16:3(7Z,10Z,13Z)) [plastoglobuli]
   Genes: ATYo_0_1G50070 or ATYo_0_3G35810

103. phytyl ester synthase, EC 2.3.1.-
   [FA0705] CoA 16:3(7Z,10Z,13Z) [(7Z,10Z,13Z)-Hexadecatrienoyl-CoA] [chloroplastMembrane] + [GL0201] DG(18:1(9Z)/16:1(7Z)), prokaryotic [chloroplastMembrane] => CoA [chloroplast] + [GL0301] TG(18:1(9Z)/16:1(7Z)/16:3(7Z,10Z,13Z)) [plastoglobuli]
   Genes: ATYo_0_1G50070 or ATYo_0_3G35810

104. phytyl ester synthase, EC 2.3.1.-
   [FA0705] CoA 16:3(7Z,10Z,13Z) [(7Z,10Z,13Z)-Hexadecatrienoyl-CoA] [chloroplastMembrane] + [GL0201] DG(16:0/18:3(9Z,12Z,15Z)), eukaryotic [chloroplastMembrane] => CoA [chloroplast] + [GL0301] TG(16:0_16:3(7Z,10Z,13Z)_18:3(9Z,12Z,15Z)) [plastoglobuli]
   Genes: ATYo_0_1G50070 or ATYo_0_3G35810

105. phytyl ester synthase, EC 2.3.1.-
   [FA0705] CoA 16:3(7Z,10Z,13Z) [(7Z,10Z,13Z)-Hexadecatrienoyl-CoA] [chloroplastMembrane] + [GL0201] DG(18:1(9Z)/16:2(7Z,10Z)), prokaryotic [chloroplastMembrane] => CoA [chloroplast] + [GL0301] TG(16:2(7Z,10Z)_16:3(7Z,10Z,13Z)_18:1(9Z)) [plastoglobuli]
   Genes: ATYo_0_1G50070 or ATYo_0_3G35810

106. phytyl ester synthase, EC 2.3.1.-
   [FA0705] CoA 16:3(7Z,10Z,13Z) [(7Z,10Z,13Z)-Hexadecatrienoyl-CoA] [chloroplastMembrane] + [GL0201] DG(18:2(9Z,12Z)/16:1(7Z)), prokaryotic [chloroplastMembrane] => CoA [chloroplast] + [GL0301] TG(16:1(7Z)_16:3(7Z,10Z,13Z)_18:2(9Z,12Z)) [plastoglobuli]
   Genes: ATYo_0_1G50070 or ATYo_0_3G35810

107. phytyl ester synthase, EC 2.3.1.-
   [FA0705] CoA 16:3(7Z,10Z,13Z) [(7Z,10Z,13Z)-Hexadecatrienoyl-CoA] [chloroplastMembrane] + [GL0201] DG(18:2(9Z,12Z)/16:2(7Z,10Z)), prokaryotic [chloroplastMembrane] => CoA [chloroplast] + [GL0301] TG(16:2(7Z,10Z)_16:3(7Z,10Z,13Z)_18:2(9Z,12Z)) [plastoglobuli]
   Genes: ATYo_0_1G50070 or ATYo_0_3G35810

108. phytyl ester synthase, EC 2.3.1.-
   [FA0706] 16:0-acp [Hexadecanoyl-[acyl-carrier-protein]] [chloroplast] + [GL0201] DG(18:1(9Z)/16:0), prokaryotic [chloroplastMembrane] => holo-[acyl-carrier-protein] [chloroplast] + [GL0301] TG(16:0_16:0_18:1(9Z)) [plastoglobuli]
   Genes: ATYo_0_1G50070 or ATYo_0_3G35810

109. phytyl ester synthase, EC 2.3.1.-
   [FA0705] CoA 16:3(7Z,10Z,13Z) [(7Z,10Z,13Z)-Hexadecatrienoyl-CoA] [chloroplastMembrane] + [GL0201] DG(18:3(9Z,12Z,15Z)/16:2(7Z,10Z)), prokaryotic [chloroplastMembrane] => CoA [chloroplast] + [GL0301] TG(16:2(7Z,10Z)_16:3(7Z,10Z,13Z)_18:3(9Z,12Z,15Z)) [plastoglobuli]
   Genes: ATYo_0_1G50070 or ATYo_0_3G35810

110. phytyl ester synthase, EC 2.3.1.-
   [FA0705] CoA 16:3(7Z,10Z,13Z) [(7Z,10Z,13Z)-Hexadecatrienoyl-CoA] [chloroplastMembrane] + [GL0201] DG(18:3(9Z,12Z,15Z)/16:3(7Z,10Z,13Z)), prokaryotic [chloroplastMembrane] => CoA [chloroplast] + [GL0301] TG(18:3(9Z,12Z,15Z)/16:3(7Z,10Z,13Z)/16:3(7Z,10Z,13Z)) [plastoglobuli]
   Genes: ATYo_0_1G50070 or ATYo_0_3G35810

111. phytyl ester synthase, EC 2.3.1.-
   [FA0705] CoA 16:3(7Z,10Z,13Z) [(7Z,10Z,13Z)-Hexadecatrienoyl-CoA] [chloroplastMembrane] + [GL0201] DG(18:1(9Z)_18:2(9Z,12Z)) [chloroplastMembrane] => CoA [chloroplast] + [GL0301] TG(16:3(7Z,10Z,13Z)_18:1(9Z)_18:2(9Z,12Z)) [plastoglobuli]
   Genes: ATYo_0_1G50070 or ATYo_0_3G35810

112. phytyl ester synthase, EC 2.3.1.-
   [FA0705] CoA 16:3(7Z,10Z,13Z) [(7Z,10Z,13Z)-Hexadecatrienoyl-CoA] [chloroplastMembrane] + [GL0201] DG(18:2(9Z,12Z)/18:2(9Z,12Z)) [chloroplastMembrane] => CoA [chloroplast] + [GL0301] TG(16:3(7Z,10Z,13Z)_18:2(9Z,12Z)_18:2(9Z,12Z)) [plastoglobuli]
   Genes: ATYo_0_1G50070 or ATYo_0_3G35810

113. phytyl ester synthase, EC 2.3.1.-
   [FA0705] CoA 16:3(7Z,10Z,13Z) [(7Z,10Z,13Z)-Hexadecatrienoyl-CoA] [chloroplastMembrane] + [GL0201] DG(18:2(9Z,12Z)_18:3(9Z,12Z,15Z)) [chloroplastMembrane] => CoA [chloroplast] + [GL0301] TG(16:3(7Z,10Z,13Z)_18:2(9Z,12Z)_18:3(9Z,12Z,15Z)) [plastoglobuli]
   Genes: ATYo_0_1G50070 or ATYo_0_3G35810

114. phytyl ester synthase, EC 2.3.1.-
   [FA0705] CoA 16:3(7Z,10Z,13Z) [(7Z,10Z,13Z)-Hexadecatrienoyl-CoA] [chloroplastMembrane] + [GL0201] DG(18:3(9Z,12Z,15Z)/18:3(9Z,12Z,15Z)) [chloroplastMembrane] => CoA [chloroplast] + [GL0301] TG(16:3(7Z,10Z,13Z)_18:3(9Z,12Z,15Z)_18:3(9Z,12Z,15Z)) [plastoglobuli]
   Genes: ATYo_0_1G50070 or ATYo_0_3G35810

115. phytyl ester synthase, EC 2.3.1.-
   [FA0706] 18:0-acp [Stearoyl-(acyl-carrier-protein)] [chloroplast] + [GL0201] DG(16:1(7Z)_16:0) [chloroplastMembrane] => holo-[acyl-carrier-protein] [chloroplast] + [GL0301] TG(16:1(7Z)/16:0/18:0) [plastoglobuli]
   Genes: ATYo_0_1G50070 or ATYo_0_3G35810

116. phytyl ester synthase, EC 2.3.1.-
   [FA0706] 18:0-acp [Stearoyl-(acyl-carrier-protein)] [chloroplast] + [GL0201] DG(16:1(7Z)/16:1(7Z)) [chloroplastMembrane] => holo-[acyl-carrier-protein] [chloroplast] + [GL0301] TG(16:1(7Z)/16:1(7Z)/18:0) [plastoglobuli]
   Genes: ATYo_0_1G50070 or ATYo_0_3G35810

117. phytyl ester synthase, EC 2.3.1.-
   [FA0706] 16:0-acp [Hexadecanoyl-[acyl-carrier-protein]] [chloroplast] + [GL0201] DG(18:1(9Z)/16:1(7Z)), prokaryotic [chloroplastMembrane] => holo-[acyl-carrier-protein] [chloroplast] + [GL0301] TG(16:0_16:1(7Z)_18:1(9Z)) [plastoglobuli]
   Genes: ATYo_0_1G50070 or ATYo_0_3G35810

118. phytyl ester synthase, EC 2.3.1.-
   [FA0706] 18:0-acp [Stearoyl-(acyl-carrier-protein)] [chloroplast] + [GL0201] DG(16:1(7Z)_16:2(7Z,10Z)) [chloroplastMembrane] => holo-[acyl-carrier-protein] [chloroplast] + [GL0301] TG(16:1(7Z)/16:2(7Z,10Z)/18:0) [plastoglobuli]
   Genes: ATYo_0_1G50070 or ATYo_0_3G35810

119. phytyl ester synthase, EC 2.3.1.-
   [FA0706] 18:0-acp [Stearoyl-(acyl-carrier-protein)] [chloroplast] + [GL0201] DG(16:2(7Z,10Z)/16:2(7Z,10Z)) [chloroplastMembrane] => holo-[acyl-carrier-protein] [chloroplast] + [GL0301] TG(16:2(7Z,10Z)/16:2(7Z,10Z)/18:0) [plastoglobuli]
   Genes: ATYo_0_1G50070 or ATYo_0_3G35810

120. phytyl ester synthase, EC 2.3.1.-
   [FA0706] 18:0-acp [Stearoyl-(acyl-carrier-protein)] [chloroplast] + [GL0201] DG(16:2(7Z,10Z)/16:3(7Z,10Z,13Z)) [chloroplastMembrane] => holo-[acyl-carrier-protein] [chloroplast] + [GL0301] TG(16:2(7Z,10Z)/16:3(7Z,10Z,13Z)/18:0) [plastoglobuli]
   Genes: ATYo_0_1G50070 or ATYo_0_3G35810

121. phytyl ester synthase, EC 2.3.1.-
   [FA0706] 18:0-acp [Stearoyl-(acyl-carrier-protein)] [chloroplast] + [GL0201] DG(18:1(9Z)/16:0), prokaryotic [chloroplastMembrane] => holo-[acyl-carrier-protein] [chloroplast] + [GL0301] TG(18:1(9Z)/16:0/18:0) [plastoglobuli]
   Genes: ATYo_0_1G50070 or ATYo_0_3G35810

122. phytyl ester synthase, EC 2.3.1.-
   [FA0706] 18:0-acp [Stearoyl-(acyl-carrier-protein)] [chloroplast] + [GL0201] DG(18:1(9Z)/16:1(7Z)), prokaryotic [chloroplastMembrane] => holo-[acyl-carrier-protein] [chloroplast] + [GL0301] TG(18:1(9Z)/16:1(7Z)/18:0) [plastoglobuli]
   Genes: ATYo_0_1G50070 or ATYo_0_3G35810

123. phytyl ester synthase, EC 2.3.1.-
   [FA0706] 18:0-acp [Stearoyl-(acyl-carrier-protein)] [chloroplast] + [GL0201] DG(16:0/18:3(9Z,12Z,15Z)), eukaryotic [chloroplastMembrane] => holo-[acyl-carrier-protein] [chloroplast] + [GL0301] TG(16:0/18:3(9Z,12Z,15Z)/18:0) [plastoglobuli]
   Genes: ATYo_0_1G50070 or ATYo_0_3G35810

124. phytyl ester synthase, EC 2.3.1.-
   [FA0706] 18:0-acp [Stearoyl-(acyl-carrier-protein)] [chloroplast] + [GL0201] DG(18:1(9Z)/16:2(7Z,10Z)), prokaryotic [chloroplastMembrane] => holo-[acyl-carrier-protein] [chloroplast] + [GL0301] TG(18:1(9Z)/16:2(7Z,10Z)/18:0) [plastoglobuli]
   Genes: ATYo_0_1G50070 or ATYo_0_3G35810

125. phytyl ester synthase, EC 2.3.1.-
   [FA0706] 18:0-acp [Stearoyl-(acyl-carrier-protein)] [chloroplast] + [GL0201] DG(18:2(9Z,12Z)/16:1(7Z)), prokaryotic [chloroplastMembrane] => holo-[acyl-carrier-protein] [chloroplast] + [GL0301] TG(18:2(9Z,12Z)/16:1(7Z)/18:0) [plastoglobuli]
   Genes: ATYo_0_1G50070 or ATYo_0_3G35810

126. phytyl ester synthase, EC 2.3.1.-
   [FA0706] 18:0-acp [Stearoyl-(acyl-carrier-protein)] [chloroplast] + [GL0201] DG(18:2(9Z,12Z)/16:2(7Z,10Z)), prokaryotic [chloroplastMembrane] => holo-[acyl-carrier-protein] [chloroplast] + [GL0301] TG(18:2(9Z,12Z)/16:2(7Z,10Z)/18:0) [plastoglobuli]
   Genes: ATYo_0_1G50070 or ATYo_0_3G35810

127. phytyl ester synthase, EC 2.3.1.-
   [FA0706] 16:0-acp [Hexadecanoyl-[acyl-carrier-protein]] [chloroplast] + [GL0201] DG(16:0/18:3(9Z,12Z,15Z)), eukaryotic [chloroplastMembrane] => holo-[acyl-carrier-protein] [chloroplast] + [GL0301] TG(16:0_16:0_18:3(9Z,12Z,15Z)) [plastoglobuli]
   Genes: ATYo_0_1G50070 or ATYo_0_3G35810

128. phytyl ester synthase, EC 2.3.1.-
   [FA0706] 18:0-acp [Stearoyl-(acyl-carrier-protein)] [chloroplast] + [GL0201] DG(18:3(9Z,12Z,15Z)/16:2(7Z,10Z)), prokaryotic [chloroplastMembrane] => holo-[acyl-carrier-protein] [chloroplast] + [GL0301] TG(18:3(9Z,12Z,15Z)/16:2(7Z,10Z)/18:0) [plastoglobuli]
   Genes: ATYo_0_1G50070 or ATYo_0_3G35810

129. phytyl ester synthase, EC 2.3.1.-
   [FA0706] 18:0-acp [Stearoyl-(acyl-carrier-protein)] [chloroplast] + [GL0201] DG(18:3(9Z,12Z,15Z)/16:3(7Z,10Z,13Z)), prokaryotic [chloroplastMembrane] => holo-[acyl-carrier-protein] [chloroplast] + [GL0301] TG(18:3(9Z,12Z,15Z)/16:3(7Z,10Z,13Z)/18:0) [plastoglobuli]
   Genes: ATYo_0_1G50070 or ATYo_0_3G35810

130. phytyl ester synthase, EC 2.3.1.-
   [FA0706] 18:0-acp [Stearoyl-(acyl-carrier-protein)] [chloroplast] + [GL0201] DG(18:1(9Z)_18:2(9Z,12Z)) [chloroplastMembrane] => holo-[acyl-carrier-protein] [chloroplast] + [GL0301] TG(18:1(9Z)/18:2(9Z,12Z)/18:0) [plastoglobuli]
   Genes: ATYo_0_1G50070 or ATYo_0_3G35810

131. phytyl ester synthase, EC 2.3.1.-
   [FA0706] 18:0-acp [Stearoyl-(acyl-carrier-protein)] [chloroplast] + [GL0201] DG(18:2(9Z,12Z)/18:2(9Z,12Z)) [chloroplastMembrane] => holo-[acyl-carrier-protein] [chloroplast] + [GL0301] TG(18:2(9Z,12Z)/18:2(9Z,12Z)/18:0) [plastoglobuli]
   Genes: ATYo_0_1G50070 or ATYo_0_3G35810

132. phytyl ester synthase, EC 2.3.1.-
   [FA0706] 18:0-acp [Stearoyl-(acyl-carrier-protein)] [chloroplast] + [GL0201] DG(18:2(9Z,12Z)_18:3(9Z,12Z,15Z)) [chloroplastMembrane] => holo-[acyl-carrier-protein] [chloroplast] + [GL0301] TG(18:2(9Z,12Z)/18:3(9Z,12Z,15Z)/18:0) [plastoglobuli]
   Genes: ATYo_0_1G50070 or ATYo_0_3G35810

133. phytyl ester synthase, EC 2.3.1.-
   [FA0706] 18:0-acp [Stearoyl-(acyl-carrier-protein)] [chloroplast] + [GL0201] DG(18:3(9Z,12Z,15Z)/18:3(9Z,12Z,15Z)) [chloroplastMembrane] => holo-[acyl-carrier-protein] [chloroplast] + [GL0301] TG(18:3(9Z,12Z,15Z)/18:3(9Z,12Z,15Z)/18:0) [plastoglobuli]
   Genes: ATYo_0_1G50070 or ATYo_0_3G35810

134. phytyl ester synthase, EC 2.3.1.-
   [FA0706] 18:1(9Z)-acp [Oleoyl-(acyl-carrier-protein)] [chloroplast] + [GL0201] DG(16:1(7Z)_16:0) [chloroplastMembrane] => holo-[acyl-carrier-protein] [chloroplast] + [GL0301] TG(16:0_16:1(7Z)_18:1(9Z)) [plastoglobuli]
   Genes: ATYo_0_1G50070 or ATYo_0_3G35810

135. phytyl ester synthase, EC 2.3.1.-
   [FA0706] 18:1(9Z)-acp [Oleoyl-(acyl-carrier-protein)] [chloroplast] + [GL0201] DG(16:1(7Z)/16:1(7Z)) [chloroplastMembrane] => holo-[acyl-carrier-protein] [chloroplast] + [GL0301] TG(16:1(7Z)_16:1(7Z)_18:1(9Z)) [plastoglobuli]
   Genes: ATYo_0_1G50070 or ATYo_0_3G35810

136. phytyl ester synthase, EC 2.3.1.-
   [FA0706] 18:1(9Z)-acp [Oleoyl-(acyl-carrier-protein)] [chloroplast] + [GL0201] DG(16:1(7Z)_16:2(7Z,10Z)) [chloroplastMembrane] => holo-[acyl-carrier-protein] [chloroplast] + [GL0301] TG(16:1(7Z)_16:2(7Z,10Z)_18:1(9Z)) [plastoglobuli]
   Genes: ATYo_0_1G50070 or ATYo_0_3G35810

137. galactolipid galactosyltransferase, EC 2.4.1.184
   [GL0501] MGDG(16:0/16:0) + [GL0501] MGDG(18:3(9Z,12Z,15Z)/16:3(7Z,10Z,13Z)), prokaryotic => [GL0201] DG(16:0/16:0) + [GL0501] DGDG(18:3(9Z,12Z,15Z)/16:3(7Z,10Z,13Z)), prokaryotic  (chloroplastMembrane)
   KEGG R04472; MetaNetX MNXR148753

138. phytyl ester synthase, EC 2.3.1.-
   [FA0706] 16:0-acp [Hexadecanoyl-[acyl-carrier-protein]] [chloroplast] + [GL0201] DG(16:0/16:0) [chloroplastMembrane] => holo-[acyl-carrier-protein] [chloroplast] + [GL0301] TG(16:0/16:0/16:0) [plastoglobuli]
   Genes: ATYo_0_1G50070 or ATYo_0_3G35810

139. phytyl ester synthase, EC 2.3.1.-
   [FA0705] CoA 18:2(9Z,12Z) [Linoleoyl-CoA] [chloroplastMembrane] + [GL0201] DG(16:0/16:0) [chloroplastMembrane] => CoA [chloroplast] + [GL0301] TG(16:0/16:0/18:2(9Z,12Z)) [plastoglobuli]
   Genes: ATYo_0_1G50070 or ATYo_0_3G35810

140. phytyl ester synthase, EC 2.3.1.-
   [FA0705] CoA 18:3(9Z,12Z,15Z) [Linolenoyl-CoA] [chloroplastMembrane] + [GL0201] DG(16:0/16:0) [chloroplastMembrane] => CoA [chloroplast] + [GL0301] TG(16:0_16:0_18:3(9Z,12Z,15Z)) [plastoglobuli]
   Genes: ATYo_0_1G50070 or ATYo_0_3G35810

141. phytyl ester synthase, EC 2.3.1.-
   [FA0705] CoA 16:1(7Z) [cis-hexadec-7-enoyl-CoA] [chloroplastMembrane] + [GL0201] DG(16:0/16:0) [chloroplastMembrane] => CoA [chloroplast] + [GL0301] TG(16:0_16:0_16:1(7Z)) [plastoglobuli]
   Genes: ATYo_0_1G50070 or ATYo_0_3G35810

142. phytyl ester synthase, EC 2.3.1.-
   [FA0705] CoA 16:2(7Z,10Z) [(7Z,10Z)-Hexadecadienoyl-CoA] [chloroplastMembrane] + [GL0201] DG(16:0/16:0) [chloroplastMembrane] => CoA [chloroplast] + [GL0301] TG(16:0/16:0/16:2(7Z,10Z)) [plastoglobuli]
   Genes: ATYo_0_1G50070 or ATYo_0_3G35810

143. phytyl ester synthase, EC 2.3.1.-
   [FA0705] CoA 16:3(7Z,10Z,13Z) [(7Z,10Z,13Z)-Hexadecatrienoyl-CoA] [chloroplastMembrane] + [GL0201] DG(16:0/16:0) [chloroplastMembrane] => CoA [chloroplast] + [GL0301] TG(16:0/16:0/16:3(7Z,10Z,13Z)) [plastoglobuli]
   Genes: ATYo_0_1G50070 or ATYo_0_3G35810

144. phytyl ester synthase, EC 2.3.1.-
   [FA0706] 18:0-acp [Stearoyl-(acyl-carrier-protein)] [chloroplast] + [GL0201] DG(16:0/16:0) [chloroplastMembrane] => holo-[acyl-carrier-protein] [chloroplast] + [GL0301] TG(16:0/16:0/18:0) [plastoglobuli]
   Genes: ATYo_0_1G50070 or ATYo_0_3G35810

145. phytyl ester synthase, EC 2.3.1.-
   [FA0706] 18:1(9Z)-acp [Oleoyl-(acyl-carrier-protein)] [chloroplast] + [GL0201] DG(16:0/16:0) [chloroplastMembrane] => holo-[acyl-carrier-protein] [chloroplast] + [GL0301] TG(16:0_16:0_18:1(9Z)) [plastoglobuli]
   Genes: ATYo_0_1G50070 or ATYo_0_3G35810

146. galactolipid galactosyltransferase, EC 2.4.1.184
   [GL0501] MGDG(18:2(9Z,12Z)_18:3(9Z,12Z,15Z)) + [GL0501] MGDG(18:2(9Z,12Z)/16:3(7Z,10Z,13Z)), prokaryotic => [GL0501] DGDG(18:2(9Z,12Z)_18:3(9Z,12Z,15Z)) + [GL0201] DG(18:2(9Z,12Z)/16:3(7Z,10Z,13Z)), prokaryotic  (chloroplastMembrane)
   KEGG R04472; MetaNetX MNXR148753

147. phytyl ester synthase, EC 2.3.1.-
   [FA0706] 18:1(9Z)-acp [Oleoyl-(acyl-carrier-protein)] [chloroplast] + [GL0201] DG(18:2(9Z,12Z)/16:3(7Z,10Z,13Z)), prokaryotic [chloroplastMembrane] => holo-[acyl-carrier-protein] [chloroplast] + [GL0301] TG(16:3(7Z,10Z,13Z)_18:1(9Z)_18:2(9Z,12Z)) [plastoglobuli]
   Genes: ATYo_0_1G50070 or ATYo_0_3G35810

148. phytyl ester synthase, EC 2.3.1.-
   [FA0705] CoA 18:2(9Z,12Z) [Linoleoyl-CoA] [chloroplastMembrane] + [GL0201] DG(18:2(9Z,12Z)/16:3(7Z,10Z,13Z)), prokaryotic [chloroplastMembrane] => CoA [chloroplast] + [GL0301] TG(16:3(7Z,10Z,13Z)_18:2(9Z,12Z)_18:2(9Z,12Z)) [plastoglobuli]
   Genes: ATYo_0_1G50070 or ATYo_0_3G35810

149. phytyl ester synthase, EC 2.3.1.-
   [FA0706] 16:0-acp [Hexadecanoyl-[acyl-carrier-protein]] [chloroplast] + [GL0201] DG(18:2(9Z,12Z)/16:3(7Z,10Z,13Z)), prokaryotic [chloroplastMembrane] => holo-[acyl-carrier-protein] [chloroplast] + [GL0301] TG(18:2(9Z,12Z)/16:3(7Z,10Z,13Z)/16:0) [plastoglobuli]
   Genes: ATYo_0_1G50070 or ATYo_0_3G35810

150. phytyl ester synthase, EC 2.3.1.-
   [FA0705] CoA 18:3(9Z,12Z,15Z) [Linolenoyl-CoA] [chloroplastMembrane] + [GL0201] DG(18:2(9Z,12Z)/16:3(7Z,10Z,13Z)), prokaryotic [chloroplastMembrane] => CoA [chloroplast] + [GL0301] TG(16:3(7Z,10Z,13Z)_18:2(9Z,12Z)_18:3(9Z,12Z,15Z)) [plastoglobuli]
   Genes: ATYo_0_1G50070 or ATYo_0_3G35810

151. phytyl ester synthase, EC 2.3.1.-
   [FA0705] CoA 16:1(7Z) [cis-hexadec-7-enoyl-CoA] [chloroplastMembrane] + [GL0201] DG(18:2(9Z,12Z)/16:3(7Z,10Z,13Z)), prokaryotic [chloroplastMembrane] => CoA [chloroplast] + [GL0301] TG(16:1(7Z)_16:3(7Z,10Z,13Z)_18:2(9Z,12Z)) [plastoglobuli]
   Genes: ATYo_0_1G50070 or ATYo_0_3G35810

152. phytyl ester synthase, EC 2.3.1.-
   [FA0705] CoA 16:2(7Z,10Z) [(7Z,10Z)-Hexadecadienoyl-CoA] [chloroplastMembrane] + [GL0201] DG(18:2(9Z,12Z)/16:3(7Z,10Z,13Z)), prokaryotic [chloroplastMembrane] => CoA [chloroplast] + [GL0301] TG(16:2(7Z,10Z)_16:3(7Z,10Z,13Z)_18:2(9Z,12Z)) [plastoglobuli]
   Genes: ATYo_0_1G50070 or ATYo_0_3G35810

153. phytyl ester synthase, EC 2.3.1.-
   [FA0705] CoA 16:3(7Z,10Z,13Z) [(7Z,10Z,13Z)-Hexadecatrienoyl-CoA] [chloroplastMembrane] + [GL0201] DG(18:2(9Z,12Z)/16:3(7Z,10Z,13Z)), prokaryotic [chloroplastMembrane] => CoA [chloroplast] + [GL0301] TG(18:2(9Z,12Z)/16:3(7Z,10Z,13Z)/16:3(7Z,10Z,13Z)) [plastoglobuli]
   Genes: ATYo_0_1G50070 or ATYo_0_3G35810

154. phytyl ester synthase, EC 2.3.1.-
   [FA0706] 18:0-acp [Stearoyl-(acyl-carrier-protein)] [chloroplast] + [GL0201] DG(18:2(9Z,12Z)/16:3(7Z,10Z,13Z)), prokaryotic [chloroplastMembrane] => holo-[acyl-carrier-protein] [chloroplast] + [GL0301] TG(18:2(9Z,12Z)/16:3(7Z,10Z,13Z)/18:0) [plastoglobuli]
   Genes: ATYo_0_1G50070 or ATYo_0_3G35810